ah2.chip8.200301_constrained (YahyaFarooqi/AntiGEM): Glycolysis / Gluconeogenesis
Organism: Bacillus subtilis subsp. subtilis str. 168
10 reactions and 14 genes.
The model file names no subsystems; reactions are grouped by the subsystem or pathway that their identifiers have in BiGG, VMH, KEGG or MetaCyc, so a group may be only a fragment of its pathway.

- D-Glucose 6-phosphate → D-Fructose 6-phosphate in the cytosol. Glucose-6-phosphate isomerase (EC 5.3.1.9), encoded by pgi [BSU31350].
- ATP + D-Fructose 6-phosphate → ADP + D-Fructose 1,6-bisphosphate + H+ in the cytosol. Phosphofructokinase (EC 2.7.1.11), encoded by pfkA [BSU29190].
- D-Fructose 1,6-bisphosphate → Dihydroxyacetone phosphate + Glyceraldehyde 3-phosphate in the cytosol. Fructose-bisphosphate aldolase (EC 4.1.2.13), encoded by iolJ [BSU39670] or fbaA [BSU37120].
- Dihydroxyacetone phosphate → Glyceraldehyde 3-phosphate in the cytosol. Triose-phosphate isomerase (EC 5.3.1.1), encoded by tpiA [BSU33920].
- Glyceraldehyde 3-phosphate + NAD+ + Phosphate → 3-Phospho-D-glyceroyl phosphate + H+ + NADH in the cytosol. Glyceraldehyde-3-phosphate dehydrogenase (EC 1.2.1.12, 1.2.1.59), encoded by gapA [BSU33940].
- 3-Phospho-D-glyceroyl phosphate + ADP → 3-Phospho-D-glycerate + ATP in the cytosol. Phosphoglycerate kinase (EC 2.7.2.3), encoded by pgk [BSU33930].
- 3-Phospho-D-glycerate → D-Glycerate 2-phosphate in the cytosol. Phosphoglycerate mutase (EC 5.4.2.1, 5.4.2.11, 5.4.2.12), encoded by pgm [BSU33910].
- D-Glycerate 2-phosphate → H2O + Phosphoenolpyruvate in the cytosol. Enolase (EC 4.2.1.11), encoded by eno [BSU33900].
- ADP + H+ + Phosphoenolpyruvate → ATP + Pyruvate in the cytosol. Pyruvate kinase (EC 2.7.1.40), encoded by pyk [BSU29180].
- CoA + NAD+ + Pyruvate → Acetyl-CoA + CO2 + NADH in the cytosol. Pyruvate dehydrogenase (EC 1.8.1.4, 1.2.1.51, 1.2.4.1, 2.3.1.12), encoded by pdhA [BSU14580] and pdhB [BSU14590] and pdhC [BSU14600] and pdhD [BSU14610].